Organism: Bos taurus
Category: Metabolic
Propagated by homology from PW025351

Description:
A triglyceride (TG, triacylglycerol, TAG, or triacylglyceride) is an ester derived from glycerol and three fatty acids. Triglycerides are the main constituents of body fat in humans and other animals, as well as vegetable fat. They are also present in the blood to enable the bidirectional transference of adipose fat and blood glucose from the liver, and are a major component of human skin oils (Wikipedia). De novo biosynthesis of triglycerides is also known as the phosphatidic acid pathway, and it is mainly associated with the liver and adipose tissue. All membrane-localized enzymes are coloured dark green in the image. First, dihydroxyacetone phosphate (or glycerone phosphate) from glycolysis is used by the cytosolic enzyme glycerol-3-phosphate dehydrogenase [NAD(+)] to synthesize sn-glycerol 3-phosphate. Second, the mitochondrial outer membrane enzyme glycerol-3-phosphate acyltransferase esterifies an acyl-group to the sn-1 position of sn-glycerol 3-phosphate to form 1-acyl-sn-glycerol 3-phosphate (lysophosphatidic acid or LPA). The next three steps are localized to the endoplasmic reticulum membrane. The enzyme 1-acyl-sn-glycerol-3-phosphate acyltransferase converts LPA into phosphatidic acid (1,2-diacyl-sn-glycerol 3-phosphate) by esterifying an acyl-group to the sn-2 position of the glycerol backbone. Next, magnesium-dependent phosphatidate phosphatase catalyzes the conversion of phosphatidic acid into diacylglycerol. Last, the enzyme diacylglycerol O-acyltransferase synthesizes triacylglycerol from diacylglycerol and a fatty acyl-CoA.

Steps:
1. NADH + Dihydroxyacetone phosphate + Hydrogen Ion => NAD + Glycerol 3-phosphate; catalysed by Glycerol-3-phosphate dehydrogenase [NAD(+)], cytoplasmic (GPD1)
2. gamma-Linolenoyl-CoA + Glycerol 3-phosphate => Coenzyme A + LPA(18:3(6Z,9Z,12Z)/0:0); catalysed by Dihydroxyacetone phosphate acyltransferase (GNPAT)
3. Transport: LPA(18:3(6Z,9Z,12Z)/0:0) [Mitochondrial Outer Membrane] => LPA(18:3(6Z,9Z,12Z)/0:0) [Endoplasmic Reticulum Membrane]
4. Eicosanoyl-CoA + LPA(18:3(6Z,9Z,12Z)/0:0) => Coenzyme A + PA(18:3(6Z,9Z,12Z)/20:0); catalysed by 1-acyl-sn-glycerol-3-phosphate acyltransferase alpha (AGPAT1)
5. Water + PA(18:3(6Z,9Z,12Z)/20:0) => DG(18:3(6Z,9Z,12Z)/20:0/0:0) + Phosphate; catalysed by Lipin 1 (LPIN1)
6. DG(18:3(6Z,9Z,12Z)/20:0/0:0) + Eicosapentaenoyl-CoA => Coenzyme A + TG(18:3(6Z,9Z,12Z)/20:0/20:5(5Z,8Z,11Z,14Z,17Z)); catalysed by Diacylglycerol O-acyltransferase 1 (DGAT1)

Linked pathways:
Glycolysis via Dihydroxyacetone phosphate

Proteins:
Glycerol-3-phosphate dehydrogenase [NAD(+)], cytoplasmic (GPD1, Q5EA88); Dihydroxyacetone phosphate acyltransferase (GNPAT, A4IF87); Lipin 1 (LPIN1, E1BPE8); Diacylglycerol O-acyltransferase 1 (DGAT1, Q8MK44); 1-acyl-sn-glycerol-3-phosphate acyltransferase alpha (AGPAT1, Q95JH2)

Metabolites:
Coenzyme A; DG(18:3(6Z,9Z,12Z)/20:0/0:0); Dihydroxyacetone phosphate; Eicosanoyl-CoA; Eicosapentaenoyl-CoA; Glycerol 3-phosphate; Hydrogen Ion; LPA(18:3(6Z,9Z,12Z)/0:0); NAD; NADH; PA(18:3(6Z,9Z,12Z)/20:0); Phosphate; TG(18:3(6Z,9Z,12Z)/20:0/20:5(5Z,8Z,11Z,14Z,17Z)); Water; gamma-Linolenoyl-CoA

References:
PMID 8944226

Pathway: De Novo Triacylglycerol Biosynthesis TG(18:3(6Z,9Z,12Z)/20:0/20:5(5Z,8Z,11Z,14Z,17Z)) (SMP0075675, PW076691)